Pathway: Biosynthesis of amino acids - Pseudomonas rhodesiae
KEGG pathway prx01230
Organism: Pseudomonas rhodesiae (Prokaryotes > Bacteria > other Gammaproteobacteria > Pseudomonas)
Projected from a reference pathway through KEGG orthologs, so not all of it need apply to this organism.
Class: Pathway map

This map presents a modular architecture of the biosynthesis pathways of twenty amino acids, which may be viewed as consisting of the core part and its extensions. The core part is the KEGG module for conversion of three-carbon compounds from glyceraldehyde-3P to pyruvate, together with the pathways around serine and glycine. This KEGG module is the most conserved one in the KEGG MODULE database and is found in almost all the completely sequenced genomes. The extensions are the pathways containing the reaction modules RM001, RM033, RM032, and RM002 for biosynthesis of branched-chain amino acids (left) and basic amino acids (bottom), and the pathways for biosynthesis of histidine and aromatic amino acids (top right). It is interesting to note that the so-called essential amino acids that cannot be synthesized in human and other organisms generally appear in these extensions. Furthermore, the bottom extension of basic amino acids appears to be most divergent containing multiple pathways for lysine biosynthesis and multiple gene sets for arginine biosynthesis.

## Valine/isoleucine biosynthesis, pyruvate => valine / 2-oxobutanoate => isoleucine (module M00019, complete in this genome)
(1) Pyruvate => (S)-2-Acetolactate. (S)-2-Acetolactate + CO2 <=> 2 Pyruvate (R00226, EC 2.2.1.6). Catalysed by acetolactate synthase I/II/III large subunit: HRH33_08170, HRH33_22760; acetolactate synthase I/III small subunit: ilvN (HRH33_22755).
(2) (S)-2-Acetolactate <=> 3-Hydroxy-3-methyl-2-oxobutanoic acid (R05071, EC 1.1.1.86). Catalysed by ketol-acid reductoisomerase: ilvC (HRH33_22750).
(3) 3-Hydroxy-3-methyl-2-oxobutanoic acid => (R)-2,3-Dihydroxy-3-methylbutanoate. (R)-2,3-Dihydroxy-3-methylbutanoate + NADP+ <=> 3-Hydroxy-3-methyl-2-oxobutanoic acid + NADPH + H+ (R04440, EC 1.1.1.86). Catalysed by ketol-acid reductoisomerase: ilvC.
* Alternative to steps 2-3: (S)-2-Acetolactate => (R)-2,3-Dihydroxy-3-methylbutanoate. (R)-2,3-Dihydroxy-3-methylbutanoate + NADP+ <=> (S)-2-Acetolactate + NADPH + H+ (R04439, EC 1.1.1.86). Catalysed by ketol-acid reductoisomerase: ilvC.
(4) (R)-2,3-Dihydroxy-3-methylbutanoate => 3-Methyl-2-oxobutanoic acid. (R)-2,3-Dihydroxy-3-methylbutanoate <=> 3-Methyl-2-oxobutanoic acid + H2O (R04441, EC 4.2.1.9). Catalysed by dihydroxy-acid dehydratase: ilvD (HRH33_25560).
(5) 3-Methyl-2-oxobutanoic acid <=> L-Valine. L-Valine + 2-Oxoglutarate <=> 3-Methyl-2-oxobutanoic acid + L-Glutamate (R01214, EC 2.6.1.42). Catalysed by branched-chain amino acid aminotransferase: HRH33_17535.
(6) New starting compound: 2-Oxobutanoate => (S)-2-Aceto-2-hydroxybutanoate. Pyruvate + 2-Oxobutanoate <=> (S)-2-Aceto-2-hydroxybutanoate + CO2 (R08648, EC 2.2.1.6). Catalysed by acetolactate synthase I/II/III large subunit: HRH33_08170, HRH33_22760; acetolactate synthase I/III small subunit: ilvN.
(7) (S)-2-Aceto-2-hydroxybutanoate <=> (R)-3-Hydroxy-3-methyl-2-oxopentanoate (R05069, EC 1.1.1.86). Catalysed by ketol-acid reductoisomerase: ilvC.
(8) (R)-3-Hydroxy-3-methyl-2-oxopentanoate => (R)-2,3-Dihydroxy-3-methylpentanoate. (R)-2,3-Dihydroxy-3-methylpentanoate + NADP+ <=> (R)-3-Hydroxy-3-methyl-2-oxopentanoate + NADPH + H+ (R05068, EC 1.1.1.86). Catalysed by ketol-acid reductoisomerase: ilvC.
(9) (R)-2,3-Dihydroxy-3-methylpentanoate => (S)-3-Methyl-2-oxopentanoic acid. (R)-2,3-Dihydroxy-3-methylpentanoate <=> (S)-3-Methyl-2-oxopentanoic acid + H2O (R05070, EC 4.2.1.9). Catalysed by dihydroxy-acid dehydratase: ilvD.
(10) (S)-3-Methyl-2-oxopentanoic acid <=> L-Isoleucine. L-Isoleucine + 2-Oxoglutarate <=> (S)-3-Methyl-2-oxopentanoic acid + L-Glutamate (R02199, EC 2.6.1.42). Catalysed by branched-chain amino acid aminotransferase: HRH33_17535.

## Lysine biosynthesis, succinyl-DAP pathway, aspartate => lysine (module M00016, complete in this genome)
(1) L-Aspartate => 4-Phospho-L-aspartate. ATP + L-Aspartate <=> ADP + 4-Phospho-L-aspartate (R00480, EC 2.7.2.4). Catalysed by aspartate kinase: HRH33_20755.
(2) 4-Phospho-L-aspartate => L-Aspartate 4-semialdehyde. L-Aspartate 4-semialdehyde + Orthophosphate + NADP+ <=> 4-Phospho-L-aspartate + NADPH + H+ (R02291, EC 1.2.1.11). Catalysed by aspartate-semialdehyde dehydrogenase: asd (HRH33_18165).
(3) L-Aspartate 4-semialdehyde => (2S,4S)-4-Hydroxy-2,3,4,5-tetrahydrodipicolinate. L-Aspartate 4-semialdehyde + Pyruvate <=> (2S,4S)-4-Hydroxy-2,3,4,5-tetrahydrodipicolinate + H2O (R10147, EC 4.3.3.7). Catalysed by 4-hydroxy-tetrahydrodipicolinate synthase: HRH33_07805, HRH33_08060.
(4) (2S,4S)-4-Hydroxy-2,3,4,5-tetrahydrodipicolinate => 2,3,4,5-Tetrahydrodipicolinate. 2,3,4,5-Tetrahydrodipicolinate + NAD+ + H2O <=> (2S,4S)-4-Hydroxy-2,3,4,5-tetrahydrodipicolinate + NADH + H+ (R04198, EC 1.17.1.8). Catalysed by 4-hydroxy-tetrahydrodipicolinate reductase: dapB (HRH33_23010). Alternatively: 2,3,4,5-Tetrahydrodipicolinate + NADP+ + H2O <=> (2S,4S)-4-Hydroxy-2,3,4,5-tetrahydrodipicolinate + NADPH + H+ (R04199, EC 1.17.1.8). Catalysed by 4-hydroxy-tetrahydrodipicolinate reductase: dapB.
(5) 2,3,4,5-Tetrahydrodipicolinate => N-Succinyl-2-L-amino-6-oxoheptanedioate. Succinyl-CoA + 2,3,4,5-Tetrahydrodipicolinate + H2O <=> CoA + N-Succinyl-2-L-amino-6-oxoheptanedioate (R04365, EC 2.3.1.117). Catalysed by 2,3,4,5-tetrahydropyridine-2,6-dicarboxylate N-succinyltransferase: dapD (HRH33_07130).
(6) N-Succinyl-2-L-amino-6-oxoheptanedioate => N-Succinyl-LL-2,6-diaminoheptanedioate. N-Succinyl-LL-2,6-diaminoheptanedioate + 2-Oxoglutarate <=> N-Succinyl-2-L-amino-6-oxoheptanedioate + L-Glutamate (R04475, EC 2.6.1.17). Catalysed by acetylornithine/N-succinyldiaminopimelate aminotransferase: HRH33_08925, HRH33_24595; N-succinyldiaminopimelate aminotransferase: dapC (HRH33_07145).
(7) N-Succinyl-LL-2,6-diaminoheptanedioate => LL-2,6-Diaminoheptanedioate. N-Succinyl-LL-2,6-diaminoheptanedioate + H2O <=> Succinate + LL-2,6-Diaminoheptanedioate (R02734, EC 3.5.1.18). Catalysed by succinyl-diaminopimelate desuccinylase: dapE (HRH33_07105).
(8) LL-2,6-Diaminoheptanedioate <=> meso-2,6-Diaminoheptanedioate (R02735, EC 5.1.1.7). Catalysed by diaminopimelate epimerase: HRH33_10630, dapF (HRH33_16180), dapF (HRH33_26240).
(9) meso-2,6-Diaminoheptanedioate => L-Lysine. meso-2,6-Diaminoheptanedioate <=> L-Lysine + CO2 (R00451, EC 4.1.1.20). Catalysed by diaminopimelate decarboxylase: lysA (HRH33_26235).

## Shikimate pathway, phosphoenolpyruvate + erythrose-4P => chorismate (module M00022, complete in this genome)
(1) Phosphoenolpyruvate + D-Erythrose 4-phosphate => 2-Dehydro-3-deoxy-D-arabino-heptonate 7-phosphate. Phosphoenolpyruvate + D-Erythrose 4-phosphate + H2O <=> 2-Dehydro-3-deoxy-D-arabino-heptonate 7-phosphate + Orthophosphate (R01826, EC 2.5.1.54). Catalysed by 3-deoxy-7-phosphoheptulonate synthase: HRH33_09405, HRH33_09500, HRH33_10995.
(2) 2-Dehydro-3-deoxy-D-arabino-heptonate 7-phosphate => 3-Dehydroquinate. 2-Dehydro-3-deoxy-D-arabino-heptonate 7-phosphate <=> 3-Dehydroquinate + Orthophosphate (R03083, EC 4.2.3.4). Catalysed by 3-dehydroquinate synthase: aroB (HRH33_02995).
(3) 3-Dehydroquinate => 3-Dehydroshikimate. 3-Dehydroquinate <=> 3-Dehydroshikimate + H2O (R03084, EC 4.2.1.10). Catalysed by 3-dehydroquinate dehydratase II: aroQ (HRH33_03945), aroQ (HRH33_23345).
(4) 3-Dehydroshikimate => Shikimate. Shikimate + NADP+ <=> 3-Dehydroshikimate + NADPH + H+ (R02413, EC 1.1.1.25). Catalysed by shikimate dehydrogenase: aroE (HRH33_01015).
(5) Shikimate => Shikimate 3-phosphate. ATP + Shikimate <=> ADP + Shikimate 3-phosphate (R02412, EC 2.7.1.71). Catalysed by shikimate kinase: aroK (HRH33_02990).
(6) Shikimate 3-phosphate => 5-O-(1-Carboxyvinyl)-3-phosphoshikimate. Phosphoenolpyruvate + Shikimate 3-phosphate <=> Orthophosphate + 5-O-(1-Carboxyvinyl)-3-phosphoshikimate (R03460, EC 2.5.1.19). Catalysed by 3-phosphoshikimate 1-carboxyvinyltransferase: aroA (HRH33_12680); cyclohexadieny/prephenate dehydrogenase / 3-phosphoshikimate 1-carboxyvinyltransferase: HRH33_09035.
(7) 5-O-(1-Carboxyvinyl)-3-phosphoshikimate => Chorismate. 5-O-(1-Carboxyvinyl)-3-phosphoshikimate <=> Chorismate + Orthophosphate (R01714, EC 4.2.3.5). Catalysed by chorismate synthase: aroC (HRH33_18775).

## Histidine biosynthesis, PRPP => histidine (module M00026, complete in this genome)
(1) 5-Phospho-alpha-D-ribose 1-diphosphate => 1-(5-Phospho-D-ribosyl)-ATP. 1-(5-Phospho-D-ribosyl)-ATP + Diphosphate <=> ATP + 5-Phospho-alpha-D-ribose 1-diphosphate (R01071, EC 2.4.2.17). Catalysed by ATP phosphoribosyltransferase: HRH33_05350; ATP phosphoribosyltransferase regulatory subunit: HRH33_03520.
(2) 1-(5-Phospho-D-ribosyl)-ATP => Phosphoribosyl-AMP. 1-(5-Phospho-D-ribosyl)-ATP + H2O <=> Phosphoribosyl-AMP + Diphosphate (R04035, EC 3.6.1.31). Catalysed by phosphoribosyl-ATP pyrophosphohydrolase: HRH33_02825.
(3) Phosphoribosyl-AMP => 5-(5-Phospho-D-ribosylaminoformimino)-1-(5-phosphoribosyl)-imidazole-4-carboxamide. Phosphoribosyl-AMP + H2O <=> 5-(5-Phospho-D-ribosylaminoformimino)-1-(5-phosphoribosyl)-imidazole-4-carboxamide (R04037, EC 3.5.4.19). Catalysed by phosphoribosyl-AMP cyclohydrolase: hisI (HRH33_02830).
(4) 5-(5-Phospho-D-ribosylaminoformimino)-1-(5-phosphoribosyl)-imidazole-4-carboxamide <=> N-(5'-Phospho-D-1'-ribulosylformimino)-5-amino-1-(5''-phospho-D-ribosyl)-4-imidazolecarboxamide (R04640, EC 5.3.1.16). Catalysed by phosphoribosylformimino-5-aminoimidazole carboxamide ribotide isomerase: hisA (HRH33_02560).
(5) N-(5'-Phospho-D-1'-ribulosylformimino)-5-amino-1-(5''-phospho-D-ribosyl)-4-imidazolecarboxamide => D-erythro-1-(Imidazol-4-yl)glycerol 3-phosphate. N-(5'-Phospho-D-1'-ribulosylformimino)-5-amino-1-(5''-phospho-D-ribosyl)-4-imidazolecarboxamide + L-Glutamine <=> D-erythro-1-(Imidazol-4-yl)glycerol 3-phosphate + 1-(5'-Phosphoribosyl)-5-amino-4-imidazolecarboxamide + L-Glutamate (R04558, EC 4.3.2.10). Catalysed by imidazole glycerol-phosphate synthase subunit HisF: hisF (HRH33_02565); imidazole glycerol-phosphate synthase subunit HisH: hisH (HRH33_02550).
(6) D-erythro-1-(Imidazol-4-yl)glycerol 3-phosphate => 3-(Imidazol-4-yl)-2-oxopropyl phosphate. D-erythro-1-(Imidazol-4-yl)glycerol 3-phosphate <=> 3-(Imidazol-4-yl)-2-oxopropyl phosphate + H2O (R03457, EC 4.2.1.19). Catalysed by imidazoleglycerol-phosphate dehydratase: hisB (HRH33_02545).
(7) 3-(Imidazol-4-yl)-2-oxopropyl phosphate => L-Histidinol phosphate. L-Histidinol phosphate + 2-Oxoglutarate <=> 3-(Imidazol-4-yl)-2-oxopropyl phosphate + L-Glutamate (R03243, EC 2.6.1.9). Catalysed by histidinol-phosphate aminotransferase: HRH33_05360, HRH33_09030, HRH33_22355.
(8) L-Histidinol phosphate => L-Histidinol. Reaction R03013. No gene is listed for this step.
(9) L-Histidinol => L-Histidinal. L-Histidinol + NAD+ <=> L-Histidinal + NADH + H+ (R03012, EC 1.1.1.23). Catalysed by histidinol dehydrogenase: hisD (HRH33_05355).
(10) L-Histidinal => L-Histidine. L-Histidinal + H2O + NAD+ <=> L-Histidine + NADH + H+ (R01163, EC 1.1.1.23). Catalysed by histidinol dehydrogenase: hisD.

## Tryptophan biosynthesis, chorismate => tryptophan (module M00023, complete in this genome)
(1) Chorismate => Anthranilate. Chorismate + Ammonia <=> Anthranilate + Pyruvate + H2O (R00985, EC 4.1.3.27). Catalysed by anthranilate synthase component I: HRH33_24370; anthranilate synthase component II: HRH33_24365. Alternatively: Chorismate + L-Glutamine <=> Anthranilate + Pyruvate + L-Glutamate (R00986, EC 4.1.3.27). Catalysed by anthranilate synthase component I: HRH33_24370; anthranilate synthase component II: HRH33_24365.
(2) Anthranilate => N-(5-Phospho-D-ribosyl)anthranilate. N-(5-Phospho-D-ribosyl)anthranilate + Diphosphate <=> Anthranilate + 5-Phospho-alpha-D-ribose 1-diphosphate (R01073, EC 2.4.2.18). Catalysed by anthranilate phosphoribosyltransferase: trpD (HRH33_24360).
(3) N-(5-Phospho-D-ribosyl)anthranilate <=> 1-(2-Carboxyphenylamino)-1-deoxy-D-ribulose 5-phosphate (R03509, EC 5.3.1.24). Catalysed by phosphoribosylanthranilate isomerase: HRH33_18145.
(4) 1-(2-Carboxyphenylamino)-1-deoxy-D-ribulose 5-phosphate => Indoleglycerol phosphate. 1-(2-Carboxyphenylamino)-1-deoxy-D-ribulose 5-phosphate <=> Indoleglycerol phosphate + CO2 + H2O (R03508, EC 4.1.1.48). Catalysed by indole-3-glycerol phosphate synthase: trpC (HRH33_24355).
(5) Indoleglycerol phosphate => L-Tryptophan. L-Serine + Indoleglycerol phosphate <=> L-Tryptophan + D-Glyceraldehyde 3-phosphate + H2O (R02722, EC 4.2.1.20). Catalysed by tryptophan synthase alpha chain: HRH33_01070; tryptophan synthase beta chain: trpB (HRH33_01075).

## Ornithine biosynthesis, glutamate => ornithine (module M00028, complete in this genome)
(1) L-Glutamate => N-Acetyl-L-glutamate. Acetyl-CoA + L-Glutamate <=> CoA + N-Acetyl-L-glutamate (R00259, EC 2.3.1.1). Catalysed by glutamate N-acetyltransferase / amino-acid N-acetyltransferase: argJ (HRH33_21540); amino-acid N-acetyltransferase: argA (HRH33_25835).
(2) N-Acetyl-L-glutamate => N-Acetyl-L-glutamate 5-phosphate. ATP + N-Acetyl-L-glutamate <=> ADP + N-Acetyl-L-glutamate 5-phosphate (R02649, EC 2.7.2.8). Catalysed by acetylglutamate kinase: argB (HRH33_00130).
(3) N-Acetyl-L-glutamate 5-phosphate => N-Acetyl-L-glutamate 5-semialdehyde. N-Acetyl-L-glutamate 5-semialdehyde + Orthophosphate + NADP+ <=> N-Acetyl-L-glutamate 5-phosphate + NADPH + H+ (R03443, EC 1.2.1.38). Catalysed by N-acetyl-gamma-glutamyl-phosphate reductase: HRH33_24305.
(4) N-Acetyl-L-glutamate 5-semialdehyde => N-Acetylornithine. N-Acetylornithine + 2-Oxoglutarate <=> N-Acetyl-L-glutamate 5-semialdehyde + L-Glutamate (R02283, EC 2.6.1.11). Catalysed by acetylornithine/N-succinyldiaminopimelate aminotransferase: HRH33_08925, HRH33_24595.
(5) N-Acetylornithine => L-Ornithine. N-Acetylornithine + H2O <=> Acetate + L-Ornithine (R00669, EC 3.5.1.16). Catalysed by acetylornithine deacetylase: argE (HRH33_25840). Alternatively: N-Acetylornithine + L-Glutamate <=> L-Ornithine + N-Acetyl-L-glutamate (R02282, EC 2.3.1.35). Catalysed by glutamate N-acetyltransferase / amino-acid N-acetyltransferase: argJ.

## Glycolysis, core module involving three-carbon compounds (module M00002, complete in this genome)
(1) Glycerone phosphate <=> D-Glyceraldehyde 3-phosphate. D-Glyceraldehyde 3-phosphate <=> Glycerone phosphate (R01015, EC 5.3.1.1). Catalysed by triosephosphate isomerase (TIM): HRH33_22960.
(2) D-Glyceraldehyde 3-phosphate <=> 3-Phospho-D-glyceroyl phosphate. D-Glyceraldehyde 3-phosphate + Orthophosphate + NAD+ <=> 3-Phospho-D-glyceroyl phosphate + NADH + H+ (R01061, EC 1.2.1.12). Catalysed by glyceraldehyde 3-phosphate dehydrogenase (phosphorylating): HRH33_08485, gap (HRH33_21715).
(3) 3-Phospho-D-glyceroyl phosphate <=> 3-Phospho-D-glycerate. ATP + 3-Phospho-D-glycerate <=> ADP + 3-Phospho-D-glyceroyl phosphate (R01512, EC 2.7.2.3). Catalysed by phosphoglycerate kinase: HRH33_25120.
(4) 3-Phospho-D-glycerate <=> 2-Phospho-D-glycerate. 2-Phospho-D-glycerate <=> 3-Phospho-D-glycerate (R01518, EC 5.4.2.12). Catalysed by 2,3-bisphosphoglycerate-independent phosphoglycerate mutase: HRH33_02595.
(5) 2-Phospho-D-glycerate <=> Phosphoenolpyruvate. 2-Phospho-D-glycerate <=> Phosphoenolpyruvate + H2O (R00658, EC 4.2.1.11). Catalysed by enolase 1/2/3: eno (HRH33_07260).
(6) Phosphoenolpyruvate => Pyruvate. ATP + Pyruvate <=> ADP + Phosphoenolpyruvate (R00200, EC 2.7.1.40). Catalysed by pyruvate kinase: pyk (HRH33_09750), pyk (HRH33_21635).

## Threonine biosynthesis, aspartate => homoserine => threonine (module M00018, complete in this genome)
(1) L-Aspartate => 4-Phospho-L-aspartate. Reaction R00480 (HRH33_20755), as in step 1 of module M00016.
(2) 4-Phospho-L-aspartate => L-Aspartate 4-semialdehyde. Reaction R02291 (asd), as in step 2 of module M00016.
(3) L-Aspartate 4-semialdehyde => L-Homoserine. L-Homoserine + NAD+ <=> L-Aspartate 4-semialdehyde + NADH + H+ (R01773, EC 1.1.1.3). Catalysed by homoserine dehydrogenase: HRH33_21905. Alternatively: L-Homoserine + NADP+ <=> L-Aspartate 4-semialdehyde + NADPH + H+ (R01775, EC 1.1.1.3). Catalysed by homoserine dehydrogenase: HRH33_21905.
(4) L-Homoserine => O-Phospho-L-homoserine. ATP + L-Homoserine <=> ADP + O-Phospho-L-homoserine (R01771, EC 2.7.1.39). Catalysed by phosphoserine / homoserine phosphotransferase: thrH (HRH33_20245); homoserine kinase type II: HRH33_01280.
(5) O-Phospho-L-homoserine => L-Threonine. O-Phospho-L-homoserine + H2O <=> L-Threonine + Orthophosphate (R01466, EC 4.2.3.1). Catalysed by threonine synthase: HRH33_21900.

## Pentose phosphate pathway, non-oxidative phase, fructose-6P => ribose-5P (module M00007, complete in this genome)
(1) D-Fructose 6-phosphate + D-Glyceraldehyde 3-phosphate <=> D-Erythrose 4-phosphate + D-Xylulose 5-phosphate (R01067, EC 2.2.1.1). Catalysed by transketolase: tkt (HRH33_15640), tkt (HRH33_25130).
(2) D-Erythrose 4-phosphate + D-Fructose 6-phosphate <=> Sedoheptulose 7-phosphate + D-Glyceraldehyde 3-phosphate. Sedoheptulose 7-phosphate + D-Glyceraldehyde 3-phosphate <=> D-Erythrose 4-phosphate + D-Fructose 6-phosphate (R08575, EC 2.2.1.2). Catalysed by transaldolase: tal (HRH33_08575), HRH33_10560.
(3) Sedoheptulose 7-phosphate + D-Glyceraldehyde 3-phosphate <=> D-Ribose 5-phosphate + D-Xylulose 5-phosphate (R01641, EC 2.2.1.1). Catalysed by transketolase: tkt.
(4) D-Xylulose 5-phosphate <=> D-Ribulose 5-phosphate. D-Ribulose 5-phosphate <=> D-Xylulose 5-phosphate (R01529, EC 5.1.3.1). Catalysed by ribulose-phosphate 3-epimerase: rpe (HRH33_24380).
(5) D-Ribulose 5-phosphate <=> D-Ribose 5-phosphate. D-Ribose 5-phosphate <=> D-Ribulose 5-phosphate (R01056, EC 5.3.1.6). Catalysed by ribose 5-phosphate isomerase A: rpiA (HRH33_25675).

## Serine biosynthesis, glycerate-3P => serine (module M00020, complete in this genome)
(1) 3-Phospho-D-glycerate <=> 3-Phosphonooxypyruvate. 3-Phospho-D-glycerate + NAD+ <=> 3-Phosphonooxypyruvate + NADH + H+ (R01513, EC 1.1.1.95). Catalysed by D-3-phosphoglycerate dehydrogenase / 2-oxoglutarate reductase: serA (HRH33_25705).
(2) 3-Phosphonooxypyruvate <=> O-Phospho-L-serine. O-Phospho-L-serine + 2-Oxoglutarate <=> 3-Phosphonooxypyruvate + L-Glutamate (R04173, EC 2.6.1.52). Catalysed by phosphoserine aminotransferase: serC (HRH33_09020).
(3) O-Phospho-L-serine => L-Serine. O-Phospho-L-serine + H2O <=> L-Serine + Orthophosphate (R00582, EC 3.1.3.3). Catalysed by phosphoserine phosphatase: serB (HRH33_03425); phosphoserine / homoserine phosphotransferase: thrH.

## Phenylalanine biosynthesis, chorismate => phenylpyruvate => phenylalanine (module M00024, complete in this genome)
(1) Chorismate <=> Prephenate (R01715, EC 5.4.99.5). Catalysed by chorismate mutase: HRH33_02640; chorismate mutase / prephenate dehydratase: pheA (HRH33_09025).
(2) Prephenate => Phenylpyruvate. Prephenate <=> Phenylpyruvate + H2O + CO2 (R01373, EC 4.2.1.51, 4.2.1.91). Catalysed by cyclohexadienyl dehydratase: HRH33_08220; chorismate mutase / prephenate dehydratase: pheA.
(3) Phenylpyruvate => L-Phenylalanine. L-Phenylalanine + 2-Oxoglutarate <=> Phenylpyruvate + L-Glutamate (R00694, EC 2.6.1.1, 2.6.1.57, 2.6.1.9). Catalysed by aspartate aminotransferase: HRH33_17845; aspartate aminotransferase: HRH33_19380; histidinol-phosphate aminotransferase: HRH33_05360, HRH33_09030, HRH33_22355; aromatic-amino-acid transaminase: HRH33_18260.

## Tyrosine biosynthesis, chorismate => arogenate => tyrosine (module M00040, complete in this genome)
(1) Chorismate => Prephenate. Reaction R01715 (HRH33_02640, pheA), as in step 1 of module M00024.
(2) Prephenate => L-Arogenate. Oxaloacetate + L-Arogenate <=> L-Aspartate + Prephenate (R01731, EC 2.6.1.57). Catalysed by aromatic-amino-acid transaminase: HRH33_18260.
(3) L-Arogenate => L-Tyrosine. L-Arogenate + NAD+ <=> L-Tyrosine + CO2 + NADH + H+ (R00732, EC 1.3.1.43). Catalysed by cyclohexadieny/prephenate dehydrogenase / 3-phosphoshikimate 1-carboxyvinyltransferase: HRH33_09035.

## Citrate cycle, first carbon oxidation, oxaloacetate => 2-oxoglutarate (module M00010, complete in this genome)
(1) Oxaloacetate + Acetyl-CoA => Citrate. Citrate + CoA <=> Acetyl-CoA + H2O + Oxaloacetate (R00351, EC 2.3.3.1, 2.3.3.5). Catalysed by citrate synthase: gltA (HRH33_09855); 2-methylcitrate synthase: prpC (HRH33_20210).
(2) Citrate => Isocitrate. Citrate <=> cis-Aconitate + H2O (R01325, EC 4.2.1.3). Catalysed by aconitate hydratase: acnA (HRH33_08365); aconitate hydratase 2 / 2-methylisocitrate dehydratase: acnB (HRH33_15135). Then: Isocitrate <=> cis-Aconitate + H2O (R01900, EC 4.2.1.3). Catalysed by aconitate hydratase: acnA; aconitate hydratase 2 / 2-methylisocitrate dehydratase: acnB. Alternatively: Citrate <=> Isocitrate (R01324, EC 4.2.1.3). Catalysed by aconitate hydratase: acnA; aconitate hydratase 2 / 2-methylisocitrate dehydratase: acnB.
(3) Isocitrate => 2-Oxoglutarate. Isocitrate + NADP+ <=> Oxalosuccinate + NADPH + H+ (R01899, EC 1.1.1.42). Catalysed by isocitrate dehydrogenase: icd (HRH33_16660), HRH33_16665. Then: Oxalosuccinate <=> 2-Oxoglutarate + CO2 (R00268, EC 1.1.1.42). Catalysed by isocitrate dehydrogenase: icd, HRH33_16665. Alternatively: Isocitrate + NADP+ <=> 2-Oxoglutarate + CO2 + NADPH + H+ (R00267, EC 1.1.1.42). Catalysed by isocitrate dehydrogenase: icd, HRH33_16665.

## Proline biosynthesis, glutamate => proline (module M00015, complete in this genome)
(1) L-Glutamate => L-Glutamyl 5-phosphate. ATP + L-Glutamate <=> ADP + L-Glutamyl 5-phosphate (R00239, EC 2.7.2.11). Catalysed by glutamate 5-kinase: HRH33_22540.
(2) L-Glutamyl 5-phosphate => L-Glutamate 5-semialdehyde. L-Glutamate 5-semialdehyde + Orthophosphate + NADP+ <=> L-Glutamyl 5-phosphate + NADPH + H+ (R03313, EC 1.2.1.41). Catalysed by glutamate-5-semialdehyde dehydrogenase: HRH33_23685.
(3) L-Glutamate 5-semialdehyde => (S)-1-Pyrroline-5-carboxylate. L-Glutamate 5-semialdehyde <=> (S)-1-Pyrroline-5-carboxylate + H2O (R03314). Non-enzymatic.
(4) (S)-1-Pyrroline-5-carboxylate => L-Proline. L-Proline + NADP+ <=> (S)-1-Pyrroline-5-carboxylate + NADPH + H+ (R01251, EC 1.5.1.2). Catalysed by pyrroline-5-carboxylate reductase: HRH33_15615, HRH33_25400.

## Arginine biosynthesis, ornithine => arginine (module M00844, complete in this genome)
(1) Carbamoyl phosphate + L-Ornithine => L-Citrulline. Carbamoyl phosphate + L-Ornithine <=> Orthophosphate + L-Citrulline (R01398, EC 2.1.3.3). Catalysed by ornithine carbamoyltransferase: argF (HRH33_06580), HRH33_21350.
(2) L-Citrulline + L-Aspartate => N-(L-Arginino)succinate. ATP + L-Citrulline + L-Aspartate <=> AMP + Diphosphate + N-(L-Arginino)succinate (R01954, EC 6.3.4.5). Catalysed by argininosuccinate synthase: HRH33_06625.
(3) N-(L-Arginino)succinate => L-Arginine + Fumarate. N-(L-Arginino)succinate <=> Fumarate + L-Arginine (R01086, EC 4.3.2.1). Catalysed by argininosuccinate lyase: argH (HRH33_20875), argH (HRH33_26190).

## Cysteine biosynthesis, serine => cysteine (module M00021, complete in this genome)
(1) L-Serine => O-Acetyl-L-serine. L-Serine + Acetyl-CoA <=> O-Acetyl-L-serine + CoA (R00586, EC 2.3.1.30). Catalysed by serine O-acetyltransferase: HRH33_02090, HRH33_20185, cysE (HRH33_22235).
(2) O-Acetyl-L-serine + Hydrogen sulfide => L-Cysteine. O-Acetyl-L-serine + Hydrogen sulfide <=> L-Cysteine + Acetate (R00897, EC 2.5.1.47). Catalysed by cysteine synthase: HRH33_07460, cysK (HRH33_08355), HRH33_20180.

## Methionine biosynthesis, aspartate => homoserine => methionine (module M00017, partly present)
(1) L-Aspartate => 4-Phospho-L-aspartate. Reaction R00480 (HRH33_20755), as in step 1 of module M00016.
(2) 4-Phospho-L-aspartate => L-Aspartate 4-semialdehyde. Reaction R02291 (asd), as in step 2 of module M00016.
(3) L-Aspartate 4-semialdehyde => L-Homoserine. Reaction R01773 (HRH33_21905), as in step 3 of module M00018. Alternatively: Reaction R01775 (HRH33_21905), as in step 3 of module M00018.
(4) L-Homoserine => O-Succinyl-L-homoserine. Succinyl-CoA + L-Homoserine <=> CoA + O-Succinyl-L-homoserine (R01777, EC 2.3.1.46). Catalysed by homoserine O-acetyltransferase/O-succinyltransferase: HRH33_25410.
(5) O-Succinyl-L-homoserine => L-Cystathionine. Reaction R03260. No gene is listed for this step.
(6) From the product of step 3: L-Homoserine => O-Phospho-L-homoserine. Reaction R01771 (thrH, HRH33_01280), as in step 4 of module M00018.
(7) O-Phospho-L-homoserine => L-Cystathionine. Reaction R13363. No gene is listed for this step.
(8) L-Cystathionine => L-Homocysteine. L-Cystathionine + H2O <=> L-Homocysteine + Ammonia + Pyruvate (R01286, EC 4.4.1.13). Catalysed by cysteine-S-conjugate beta-lyase: HRH33_12775.
(9) L-Homocysteine => L-Methionine. 5-Methyltetrahydrofolate + L-Homocysteine <=> Tetrahydrofolate + L-Methionine (R00946, EC 2.1.1.13). Catalysed by 5-methyltetrahydrofolate--homocysteine methyltransferase: metH (HRH33_12150). Alternatively: 5-Methyltetrahydropteroyltri-L-glutamate + L-Homocysteine <=> Tetrahydropteroyltri-L-glutamate + L-Methionine (R04405, EC 2.1.1.14). Catalysed by 5-methyltetrahydropteroyltriglutamate--homocysteine methyltransferase: metE (HRH33_16235).

## Tyrosine biosynthesis, chorismate => HPP => tyrosine (module M00025, partly present)
(1) Chorismate => Prephenate. Reaction R01715 (HRH33_02640, pheA), as in step 1 of module M00024.
(2) Prephenate => 3-(4-Hydroxyphenyl)pyruvate. Prephenate + NAD+ <=> 3-(4-Hydroxyphenyl)pyruvate + CO2 + NADH + H+ (R01728, EC 1.3.1.12). Catalysed by cyclohexadieny/prephenate dehydrogenase / 3-phosphoshikimate 1-carboxyvinyltransferase: HRH33_09035.
(3) 3-(4-Hydroxyphenyl)pyruvate => L-Tyrosine. L-Tyrosine + 2-Oxoglutarate <=> 3-(4-Hydroxyphenyl)pyruvate + L-Glutamate (R00734, EC 2.6.1.1, 2.6.1.57, 2.6.1.9). Catalysed by aspartate aminotransferase: HRH33_17845; aspartate aminotransferase: HRH33_19380; histidinol-phosphate aminotransferase: HRH33_05360, HRH33_09030, HRH33_22355; aromatic-amino-acid transaminase: HRH33_18260.

## Isoleucine biosynthesis, pyruvate => 2-oxobutanoate (module M00535, partly present)
(1) Pyruvate => (R)-2-Methylmalate. Reaction R07399. No gene is listed for this step.
(2) (R)-2-Methylmalate => 2-Methylmaleate. (R)-2-Methylmalate <=> 2-Methylmaleate + H2O (R03896, EC 4.2.1.35). Catalysed by 3-isopropylmalate/(R)-2-methylmalate dehydratase large subunit: leuC (HRH33_18185); 3-isopropylmalate/(R)-2-methylmalate dehydratase small subunit: leuD (HRH33_18180).
(3) 2-Methylmaleate => D-erythro-3-Methylmalate. 2-Methylmaleate + H2O <=> D-erythro-3-Methylmalate (R03898, EC 4.2.1.35). Catalysed by 3-isopropylmalate/(R)-2-methylmalate dehydratase large subunit: leuC; 3-isopropylmalate/(R)-2-methylmalate dehydratase small subunit: leuD.
(4) D-erythro-3-Methylmalate => 2-Oxobutanoate. 2-Oxobutanoate + CO2 + NADH + H+ <=> D-erythro-3-Methylmalate + NAD+ (R00994, EC 1.1.1.85). Catalysed by 3-isopropylmalate dehydrogenase: leuB (HRH33_18170).

## Further reactions
* N-Acetyl-L-citrulline => L-Citrulline. N-Acetyl-L-citrulline + H2O <=> Acetate + L-Citrulline (R09107, EC 3.5.1.16). Catalysed by acetylornithine deacetylase: argE.
* L-Threonine => 2-Oxobutanoate. L-Threonine <=> 2-Oxobutanoate + Ammonia (R00996, EC 4.3.1.19). Catalysed by threonine dehydratase: ilvA (HRH33_12495), ilvA (HRH33_25670).
* L-Methionine => S-Adenosyl-L-methionine. Orthophosphate + Diphosphate + S-Adenosyl-L-methionine <=> ATP + L-Methionine + H2O (R00177, EC 2.5.1.6). Catalysed by S-adenosylmethionine synthetase: HRH33_25140.
* D-Fructose 1,6-bisphosphate <=> D-Glyceraldehyde 3-phosphate. D-Fructose 1,6-bisphosphate <=> Glycerone phosphate + D-Glyceraldehyde 3-phosphate (R01068, EC 4.1.2.13). Catalysed by fructose-bisphosphate aldolase, class II: fba (HRH33_25105).
* L-Arogenate => L-Phenylalanine. L-Arogenate <=> L-Phenylalanine + H2O + CO2 (R00691, EC 4.2.1.51, 4.2.1.91). Catalysed by cyclohexadienyl dehydratase: HRH33_08220; chorismate mutase / prephenate dehydratase: pheA.
* D-Ribose 5-phosphate => 5-Phospho-alpha-D-ribose 1-diphosphate. ATP + D-Ribose 5-phosphate <=> AMP + 5-Phospho-alpha-D-ribose 1-diphosphate (R01049, EC 2.7.6.1). Catalysed by ribose-phosphate pyrophosphokinase: HRH33_04515.
* L-Aspartate 4-semialdehyde => L-2,4-Diaminobutanoate. L-Glutamate + L-Aspartate 4-semialdehyde <=> 2-Oxoglutarate + L-2,4-Diaminobutanoate (R06977, EC 2.6.1.76). Catalysed by diaminobutyrate-2-oxoglutarate transaminase: HRH33_18970.
* Pyruvate => Oxaloacetate. ATP + Pyruvate + HCO3- <=> ADP + Orthophosphate + Oxaloacetate (R00344, EC 6.4.1.1). Catalysed by pyruvate carboxylase subunit A: HRH33_00575; pyruvate carboxylase subunit B: oadA (HRH33_00570).
* 3-Methyl-2-oxobutanoic acid => alpha-Isopropylmalate. alpha-Isopropylmalate + CoA <=> Acetyl-CoA + 3-Methyl-2-oxobutanoic acid + H2O (R01213, EC 2.3.3.13). Catalysed by 2-isopropylmalate synthase: leuA (HRH33_22135).
* alpha-Isopropylmalate => (2R,3S)-3-Isopropylmalate. (2R,3S)-3-Isopropylmalate <=> alpha-Isopropylmalate (R10170, EC 4.2.1.33). Catalysed by 3-isopropylmalate/(R)-2-methylmalate dehydratase large subunit: leuC; 3-isopropylmalate/(R)-2-methylmalate dehydratase small subunit: leuD.
* (2R,3S)-3-Isopropylmalate => 4-Methyl-2-oxopentanoate. (2R,3S)-3-Isopropylmalate + NAD+ <=> 4-Methyl-2-oxopentanoate + CO2 + NADH + H+ (R10052, EC 1.1.1.85). Catalysed by 3-isopropylmalate dehydrogenase: leuB.
* L-Aspartate <=> Oxaloacetate. L-Aspartate + 2-Oxoglutarate <=> Oxaloacetate + L-Glutamate (R00355, EC 2.6.1.1). Catalysed by aspartate aminotransferase: HRH33_17845; aspartate aminotransferase: HRH33_19380.
* L-Aspartate => L-Asparagine. ATP + L-Aspartate + L-Glutamine + H2O <=> AMP + Diphosphate + L-Asparagine + L-Glutamate (R00578, EC 6.3.5.4). Catalysed by asparagine synthase (glutamine-hydrolysing): HRH33_18695.
* L-Glutamate => L-Glutamine. ATP + L-Glutamate + Ammonia <=> ADP + Orthophosphate + L-Glutamine (R00253, EC 6.3.1.2). Catalysed by glutamine synthetase: glnA (HRH33_02645), HRH33_08225, HRH33_10915, HRH33_25780, HRH33_25785.
* L-Glutamine => L-Glutamate. 2 L-Glutamate + NADP+ <=> L-Glutamine + 2-Oxoglutarate + NADPH + H+ (R00114, EC 1.4.1.13). Catalysed by glutamate synthase (NADPH) large chain: gltB (HRH33_03005); glutamate synthase (NADPH) small chain: HRH33_03010.
* L-Threonine <=> Glycine. L-Threonine <=> Glycine + Acetaldehyde (R00751, EC 4.1.2.48). Catalysed by threonine aldolase: ltaE (HRH33_20765), HRH33_24815.
* Glycine <=> L-Serine. 5,10-Methylenetetrahydrofolate + Glycine + H2O <=> Tetrahydrofolate + L-Serine (R00945, EC 2.1.2.1). Catalysed by glycine hydroxymethyltransferase: HRH33_23225, HRH33_24805.
* L-Serine => Pyruvate. L-Serine <=> Pyruvate + Ammonia (R00220, EC 4.3.1.17, 4.3.1.19). Catalysed by L-serine dehydratase: HRH33_06015, HRH33_21380, HRH33_24985; threonine dehydratase: ilvA.
* 2-Oxoglutarate <=> L-Glutamate. L-Alanine + 2-Oxoglutarate <=> Pyruvate + L-Glutamate (R00258, EC 2.6.1.2). Catalysed by alanine-synthesizing transaminase: HRH33_09535.
* (S)-1-Pyrroline-5-carboxylate => L-Proline. L-Proline + NAD+ <=> (S)-1-Pyrroline-5-carboxylate + NADH + H+ (R01248, EC 1.5.1.2). Catalysed by pyrroline-5-carboxylate reductase: HRH33_15615, HRH33_25400.
* O-Phospho-L-serine => L-Cysteine. O-Phospho-L-serine + Hydrogen sulfide <=> L-Cysteine + Orthophosphate (R07274, EC 2.5.1.47). Catalysed by cysteine synthase: HRH33_07460, cysK, HRH33_20180.
* L-Phenylalanine => L-Tyrosine. Tetrahydrobiopterin + L-Phenylalanine + Oxygen <=> Dihydrobiopterin + L-Tyrosine + H2O (R01795, EC 1.14.16.1). Catalysed by phenylalanine-4-hydroxylase: HRH33_19370.
* O-Acetyl-L-serine => S-Sulfo-L-cysteine. O-Acetyl-L-serine + Thiosulfate <=> S-Sulfo-L-cysteine + Acetate (R03132, EC 2.5.1.144). Catalysed by S-sulfo-L-cysteine synthase (O-acetyl-L-serine-dependent): cysM (HRH33_19620).
* L-Histidinol => L-Histidine. L-Histidinol + 2 NAD+ + H2O <=> L-Histidine + 2 NADH + 2 H+ (R01158, EC 1.1.1.23). Catalysed by histidinol dehydrogenase: hisD.
* L-Leucine <=> 4-Methyl-2-oxopentanoate. L-Leucine + 2-Oxoglutarate <=> 4-Methyl-2-oxopentanoate + L-Glutamate (R01090, EC 2.6.1.42). Catalysed by branched-chain amino acid aminotransferase: HRH33_17535.

## Modules complete in this genome
* Valine/isoleucine biosynthesis, pyruvate => valine / 2-oxobutanoate => isoleucine (M00019)
* Serine biosynthesis, glycerate-3P => serine (M00020)
* Cysteine biosynthesis, serine => cysteine (M00021)
* Shikimate pathway, phosphoenolpyruvate + erythrose-4P => chorismate (M00022)
* Tryptophan biosynthesis, chorismate => tryptophan (M00023)
* Phenylalanine biosynthesis, chorismate => phenylpyruvate => phenylalanine (M00024)
* Histidine biosynthesis, PRPP => histidine (M00026)
* Ornithine biosynthesis, glutamate => ornithine (M00028)
* Tyrosine biosynthesis, chorismate => arogenate => tyrosine (M00040)
* Citrate cycle, first carbon oxidation, oxaloacetate => 2-oxoglutarate (M00010)
* Glycolysis, core module involving three-carbon compounds (M00002)
* PRPP biosynthesis, ribose-5P => PRPP (M00005)
* Pentose phosphate pathway, non-oxidative phase, fructose-6P => ribose-5P (M00007)
* Proline biosynthesis, glutamate => proline (M00015)
* Lysine biosynthesis, succinyl-DAP pathway, aspartate => lysine (M00016)
* Threonine biosynthesis, aspartate => homoserine => threonine (M00018)
* Isoleucine biosynthesis, threonine => 2-oxobutanoate => isoleucine (M00570)
* Leucine biosynthesis, 2-oxoisovalerate => 2-oxoisocaproate (M00432)
* Arginine biosynthesis, ornithine => arginine (M00844)
